AGORA2 Salmonella enterica subsp enterica serovar Agona str 17 H 06: ROS detoxification
Organism: Salmonella enterica subsp enterica serovar Agona str 17 H 06
3 reactions and 9 genes.

reaction | equation | compartment | EC | gene rule | PMID
SPODM: Superoxide Dismutase | 2 H+ + 2 superoxide -> Hydrogen peroxide + O2 | cytosol | 1.15.1.1 | SA17_RS23055 or (SA17_RS09750 or WP_000007294.1) or SA17_RS09790 or WP_000122632.1 | -
THIORDXi: hydrogen peroxide reductase (thioredoxin) | Hydrogen peroxide + Reduced thioredoxin -> 2 H2O + Oxidized thioredoxin | cytosol | 1.11.1.7 | SA17_RS25455 | -
r0010: Hydrogen-Peroxide:Hydrogen-Peroxide Oxidoreductase Ec:1.11.1.6 | 2 Hydrogen peroxide -> 2 H2O + O2 | cytosol | 1.11.1.6 | (SA17_RS20125 or SA17_RS23310 or WP_000019105.1) or (SA17_RS23310 or WP_000019105.1 or SA17_RS20125) | -